Glycolysis / Gluconeogenesis in Pseudomonas aeruginosa
Subsystem of Pseudomonas_aeruginosa_SPT18_SEED_model (liaochen1988/Source_code_for_Pseudomonas_Metabolomics_Paper), a genome-scale metabolic model of Pseudomonas aeruginosa. It holds 22 reactions and 38 genes.
The model file names no subsystems; reactions are grouped by the subsystem or pathway that their identifiers have in BiGG, VMH, KEGG or MetaCyc, so a group may be only a fragment of its pathway.

1. ATP oxaloacetate carboxy lyase transphosphorylatingphosphoenolpyruvate forming (rxn00247_c0), EC 4.1.1.49
   ATP + Oxaloacetate → ADP + CO2 + Phosphoenolpyruvate  (cytosol_0)
   Genes: fig|287.6646.peg.3266 or fig|287.6646.peg.6193

2. ITP oxaloacetate carboxy lyase adding ITP phosphoenolpyruvate forming (rxn00519_c0), EC 4.1.1.32
   Oxaloacetate + ITP ⇌ CO2 + Phosphoenolpyruvate + IDP  (cytosol_0)
   Genes: fig|287.6646.peg.6357

3. ATP pyruvate 2 O phosphotransferase (rxn00148_c0), EC 2.7.1.40
   ATP + Pyruvate ⇌ ADP + Phosphoenolpyruvate + H+  (cytosol_0)
   Genes: fig|287.6646.peg.4245 or fig|287.6646.peg.5202

4. 2 phospho D glycerate hydro lyase phosphoenolpyruvate forming (rxn00459_c0), EC 4.2.1.11
   2-Phospho-D-glycerate ⇌ H2O + Phosphoenolpyruvate  (cytosol_0)
   Genes: fig|287.6646.peg.1447

5. GTP oxaloacetate carboxy lyase adding GTPphosphoenolpyruvate forming (rxn00305_c0), EC 4.1.1.32
   Oxaloacetate + GTP → CO2 + GDP + Phosphoenolpyruvate  (cytosol_0)
   Genes: fig|287.6646.peg.6357

6. (S)-Lactate:NAD+ oxidoreductase (rxn00499_c0), EC 1.1.1.27
   NAD + L-Lactate ⇌ NADH + Pyruvate + H+  (cytosol_0)
   Genes: (fig|287.6646.peg.5679 or fig|287.6646.peg.3162) or (fig|287.6646.peg.5679 or fig|287.6646.peg.3162)

7. pyruvate thiamin diphosphate acetaldehydetransferase decarboxylating (rxn00011_c0), EC 1.2.4.1, 2.2.1.6, 4.1.1.1
   Pyruvate + TPP + H+ → CO2 + 2-Hydroxyethyl-ThPP  (cytosol_0)
   Genes: (fig|287.6646.peg.5599 and fig|287.6646.peg.5600) or fig|287.6646.peg.5936

8. 2-(alpha-Hydroxyethyl)thiamine diphosphate:lipoamide (rxn02342_c0), EC 1.2.4.1
   Lipoamide + 2-Hydroxyethyl-ThPP ⇌ TPP + S-Acetyldihydrolipoamide  (cytosol_0)
   Genes: fig|287.6646.peg.5936

9. acetyl-CoA:enzyme N6-(dihydrolipoyl)lysine S-acetyltransferase (rxn01871_c0), EC 2.3.1.12
   Acetyl-CoA + Dihydrolipoamide ⇌ CoA + S-Acetyldihydrolipoamide  (cytosol_0)
   Genes: fig|287.6646.peg.5938 or fig|287.6646.peg.876

10. 2-Phospho-D-glycerate 2,3-phosphomutase (rxn01106_c0), EC 5.4.2.1, 5.4.2.11, 5.4.2.12
   2-Phospho-D-glycerate ⇌ 3-Phosphoglycerate  (cytosol_0)
   Genes: fig|287.6646.peg.6073

11. ATP:3-phospho-D-glycerate 1-phosphotransferase (rxn01100_c0), EC 2.7.2.3
   ATP + 3-Phosphoglycerate ⇌ ADP + 1,3-Bisphospho-D-glycerate  (cytosol_0)
   Genes: fig|287.6646.peg.624

12. D-Glyceraldehyde-3-phosphate:NAD+ oxidoreductase(phosphorylating) (rxn00781_c0), EC 1.2.1.12, 1.2.1.59
   NAD + Phosphate + Glyceraldehyde3-phosphate ⇌ NADH + H+ + 1,3-Bisphospho-D-glycerate  (cytosol_0)
   Genes: fig|287.6646.peg.1907

13. 3 phospho D glycerate 1 2 phosphomutase (rxn01216_c0), EC 5.4.2.1, 5.4.2.4
   H+ + 1,3-Bisphospho-D-glycerate ⇌ DPG  (cytosol_0)
   Genes: fig|287.6646.peg.6359 or fig|287.6646.peg.2226

14. D-Glyceraldehyde-3-phosphate:NADP+ oxidoreductase(phosphorylating) (rxn00782_c0), EC 1.2.1.13, 1.2.1.59
   NADPH + H+ + 1,3-Bisphospho-D-glycerate → NADP + Phosphate + Glyceraldehyde3-phosphate  (cytosol_0)
   Genes: fig|287.6646.peg.310

15. D glyceraldehyde 3 phosphate aldose ketose isomerase (rxn00747_c0), EC 5.3.1.1
   Glyceraldehyde3-phosphate ⇌ Glycerone-phosphate  (cytosol_0)
   Genes: fig|287.6646.peg.5656

16. Ethanol:NAD+ oxidoreductase (rxn00543_c0), EC 1.1.1.1, 1.1.1.71
   NAD + Ethanol ⇌ NADH + H+ + Acetaldehyde  (cytosol_0)
   Genes: (fig|287.6646.peg.6466 or fig|287.6646.peg.6187 or fig|287.6646.peg.3486 or fig|287.6646.peg.3623 or fig|287.6646.peg.3275 or fig|287.6646.peg.4606) or (fig|287.6646.peg.3486 or fig|287.6646.peg.6187 or fig|287.6646.peg.6466 or fig|287.6646.peg.3275 or fig|287.6646.peg.4606 or fig|287.6646.peg.3623)

17. Acetaldehyde:NAD+ oxidoreductase (rxn00506_c0), EC 1.2.1.3, 1.2.1.5
   H2O + NAD + Acetaldehyde → NADH + Acetate + 2 H+  (cytosol_0)
   Genes: fig|287.6646.peg.242 or fig|287.6646.peg.1585 or fig|287.6646.peg.1012 or fig|287.6646.peg.3480 or fig|287.6646.peg.832 or fig|287.6646.peg.3630 or fig|287.6646.peg.427 or fig|287.6646.peg.6348

18. alpha-D-Glucose 1-phosphate 1,6-phosphomutase (rxn00704_c0), EC 5.4.2.2, 5.4.2.5
   Glucose-1-phosphate ⇌ D-glucose-6-phosphate  (cytosol_0)
   Genes: fig|287.6646.peg.6359

19. alpha-D-Glucose 6-phosphate ketol-isomerase (rxn01977_c0), EC 5.1.3.15, 5.3.1.9
   D-glucose-6-phosphate ⇌ beta-D-Glucose 6-phosphate  (cytosol_0)
   Genes: fig|287.6646.peg.5639

20. beta-D-Glucose 6-phosphate ketol-isomerase (rxn02380_c0), EC 5.3.1.9
   beta-D-Glucose 6-phosphate ⇌ D-fructose-6-phosphate  (cytosol_0)
   Genes: fig|287.6646.peg.5639

21. ATP beta D glucose 6 phosphotransferase (rxn01169_c0), EC 2.7.1.1, 2.7.1.2
   ATP + beta-D-Glucose ⇌ ADP + H+ + beta-D-Glucose 6-phosphate  (cytosol_0)
   Genes: fig|287.6646.peg.1909

22. D glucose 1 epimerase (rxn01171_c0), EC 5.1.3.3
   D-Glucose ⇌ beta-D-Glucose  (cytosol_0)
   Genes: fig|287.6646.peg.1918 or fig|287.6646.peg.6461

Genes: fig|287.6646.peg.3266, fig|287.6646.peg.6193, fig|287.6646.peg.5936, fig|287.6646.peg.6357, fig|287.6646.peg.4245, fig|287.6646.peg.5202, fig|287.6646.peg.1907, fig|287.6646.peg.242, fig|287.6646.peg.1585, fig|287.6646.peg.1012, fig|287.6646.peg.3480, fig|287.6646.peg.832, fig|287.6646.peg.3630, fig|287.6646.peg.427, fig|287.6646.peg.6348, fig|287.6646.peg.5639, fig|287.6646.peg.5679, fig|287.6646.peg.3162, fig|287.6646.peg.5656, fig|287.6646.peg.5938, fig|287.6646.peg.876, fig|287.6646.peg.1909, fig|287.6646.peg.624, fig|287.6646.peg.6073, fig|287.6646.peg.6466, fig|287.6646.peg.6187, fig|287.6646.peg.3486, fig|287.6646.peg.3623, fig|287.6646.peg.3275, fig|287.6646.peg.4606, fig|287.6646.peg.5599, fig|287.6646.peg.5600, fig|287.6646.peg.1447, fig|287.6646.peg.6359, fig|287.6646.peg.2226, fig|287.6646.peg.310, fig|287.6646.peg.1918, fig|287.6646.peg.6461